Glycolysis/gluconeogenesis in Streptococcus pneumoniae INV200
Subsystem of AGORA2 Streptococcus pneumoniae INV200, a genome-scale metabolic model of Streptococcus pneumoniae INV200, version 2.01. It holds 30 reactions and 29 genes.

- H2O + Salicin 6-phosphate => 2-(Hydroxymethyl)phenol + D-Glucose 6-phosphate in the cytosol. 6-phospho-beta-glucosidase (EC 3.2.1.86), encoded by SPNINV200_RS02745 or SPNINV200_RS03465.
- D-Glucose 6-phosphate <=> beta-D-glucose 6-phosphate in the cytosol. alpha-D-Glucose 6-phosphate ketol-isomerase (EC 5.3.1.9), encoded by SPNINV200_RS10225.
- beta-D-glucose 6-phosphate <=> D-Fructose 6-phosphate in the cytosol. beta-D-Glucose 6-phosphate ketol-isomerase (EC 5.3.1.9), encoded by SPNINV200_RS10225.
- ATP + D-Fructose 6-phosphate => ADP + D-Fructose 1,6-bisphosphate + H+ in the cytosol. Phosphofructokinase (EC 2.7.1.11), encoded by 869216.3.940_22.peg.
- D-Fructose 1,6-bisphosphate <=> Dihydroxyacetone phosphate + Glyceraldehyde 3-phosphate in the cytosol. Fructose-Bisphosphate Aldolase (EC 4.1.2.13), encoded by 869216.3.609_5.peg.
- Dihydroxyacetone phosphate <=> Glyceraldehyde 3-phosphate in the cytosol. Triose-Phosphate Isomerase (EC 5.3.1.1), encoded by 869216.3.1602_45.peg.
- Glyceraldehyde 3-phosphate + H2O + NADP+ => 3-Phospho-D-glycerate + 2 H+ + NADPH in the cytosol. glyceraldehyde-3-phosphate dehydrogenase (NADP+) irreversible, encoded by SPNINV200_RS05830.
- 3-Phospho-D-glycerate + ATP <=> 3-Phospho-D-glyceroyl phosphate + ADP in the cytosol. Phosphoglycerate Kinase (EC 2.7.2.3), encoded by 869216.3.503_30.peg.
- Glyceraldehyde 3-phosphate + NAD+ + phosphate <=> 3-Phospho-D-glyceroyl phosphate + H+ + NADH in the cytosol. Glyceraldehyde-3-Phosphate Dehydrogenase (EC 1.2.1.12, 1.2.1.59), encoded by 869216.3.2065_11.peg.
- Glyceraldehyde 3-phosphate + NADP+ + phosphate <=> 3-Phospho-D-glyceroyl phosphate + H+ + NADPH in the cytosol. D-Glyceraldehyde-3-phosphate:NADP+ oxidoreductase(phosphorylating) (EC 1.2.1.13, 1.2.1.59), encoded by 869216.3.1246_12.peg.
- D-Glycerate 2-phosphate <=> 3-Phospho-D-glycerate in the cytosol. Phosphoglycerate Mutase (EC 5.4.2.1, 5.4.2.11, 5.4.2.12), encoded by 869216.3.1682_33.peg.
- D-Glucose 6-phosphate <=> D-Fructose 6-phosphate in the cytosol. Glucose-6-Phosphate Isomerase (EC 5.3.1.9), encoded by 869216.3.2130_27.peg.
- D-Glucose 1-phosphate <=> D-Glucose 6-phosphate in the cytosol. Phosphoglucomutase (EC 5.4.2.2, 5.4.2.5, 5.4.2.8), encoded by SPNINV200_RS07125.
- H2O + Salicin 6-phosphate => 2-(Hydroxymethyl)phenol + beta-D-glucose 6-phosphate in the cytosol. Salicin 6 phosphate glucohydrolase (EC 3.2.1.86), encoded by SPNINV200_RS03465 or SPNINV200_RS02745.
- Arbutin 6-phosphate + H2O => D-Glucose 6-phosphate + Hydroquinone in the cytosol. Arbutin 6-phosphate glucohydrolase (EC 3.2.1.86), encoded by SPNINV200_RS02745 or SPNINV200_RS03465.
- Arbutin 6-phosphate + H2O => beta-D-glucose 6-phosphate + Hydroquinone in the cytosol. Arbutin 6-phosphate glucohydrolase (EC 3.2.1.86), encoded by SPNINV200_RS03465 or SPNINV200_RS02745.
- Acetate + ATP + CoA => Acetyl-CoA + AMP + Diphosphate in the cytosol. Acetyl Coenzyme A Synthetase (EC 6.2.1.1), no gene assigned.
- S-Acetyldihydrolipoamide + CoA <=> Acetyl-CoA + dihydrolipoamide in the cytosol. pyruvate dehydrogenase (dihydrolipoamide) reversible (EC 2.3.1.12), encoded by SPNINV200_RS05700.
- dihydrolipoamide + NAD+ => H+ + lipoamide + NADH in the cytosol. pyruvate dehydrogenase (dihydrolipoamide dehydrogenase) (EC 1.8.1.4), encoded by SPNINV200_RS05705 or SPNINV200_RS07580.
- Ethanol + NAD+ <=> Acetaldehyde + H+ + NADH in the cytosol. alcohol dehydrogenase (ethanol) (EC 1.1.1.1, 1.1.1.71), encoded by SPNINV200_RS08900 or SPNINV200_RS09910 or SPNINV200_RS01430.
- 6-Phospho-beta-D-glucosyl-(1,4)-D-glucose + H2O => D-Glucose 6-phosphate + D-glucose in the cytosol. 6-phospho-beta-glucosidase (EC 3.2.1.86), encoded by SPNINV200_RS03465 or SPNINV200_RS02745.
- beta D-glucose <=> D-glucose in the cytosol. aldose 1-epimerase (glucose), reversible (EC 5.1.3.3), encoded by SPNINV200_RS00370.
- ATP + D-glucose => ADP + D-Glucose 6-phosphate + H+ in the cytosol. Hexokinase (D-Glucose:ATP) (EC 2.7.1.1, 2.7.1.2), encoded by SPNINV200_RS03155.
- D-Glycerate 2-phosphate <=> H2O + Phosphoenolpyruvate in the cytosol. Enolase (EC 4.2.1.11), encoded by 869216.3.1236_3.peg.
- ADP + H+ + Phosphoenolpyruvate => ATP + Pyruvate in the cytosol. Pyruvate Kinase (EC 2.7.1.40), encoded by 869216.3.941_36.peg.
- L-lactate + NAD+ <=> H+ + NADH + Pyruvate in the cytosol. L-Lactate Dehydrogenase (EC 1.1.1.27), encoded by SPNINV200_RS05435.
- ATP + D-Fructose 1-phosphate => ADP + D-Fructose 1,6-bisphosphate + H+ in the cytosol. fructose-1-phosphate kinase (EC 2.7.1.56), encoded by SPNINV200_RS05570 and SPNINV200_RS04170.
- ATP + D-Glucose 1-phosphate + H+ => ADP alpha-D-glucoside(2-) + Diphosphate in the cytosol. glucose-1-phosphate adenylyltransferase (EC 2.7.7.27), encoded by SPNINV200_RS05815 and SPNINV200_RS05820.
- ATP + beta D-glucose => ADP + beta-D-glucose 6-phosphate + H+ in the cytosol. ATPD-glucose 6-phosphotransferase (EC 2.7.1.1), encoded by SPNINV200_RS03155.
- ATP + D-Tagatose 6-phosphate => ADP + H+ + D-Tagatose 1,6-biphosphate in the cytosol. Phosphofructokinase (EC 2.7.1.11), encoded by (SPNINV200_RS04170 and SPNINV200_RS05570) or SPNINV200_RS04400.